Urea cycle in Pseudomonas aeruginosa 39016
Subsystem of AGORA2 Pseudomonas aeruginosa 39016, a genome-scale metabolic model of Pseudomonas aeruginosa 39016, version 2.01. It holds 9 reactions and 17 genes.
Reactions are grouped by the subsystem they have in other AGORA2 strains.

reaction | equation | compartment | EC | gene rule | PMID
N-acetylglutamate synthase | Acetyl-CoA + L-glutamate -> N-acetyl-L-glutamate(2-) + CoA + H+ | cytoplasm | 2.3.1.1 | 798130.4.3119_19_1.peg or 798130.4.3119_19_1.peg or 798130.4.4181_1.peg | -
Acetylornithine deacetylase, reversible | N(2)-acetyl-L-ornithine + H2O <-> Acetate + Ornithine | cytoplasm | 3.5.1.14, 3.5.1.16 | 798130.4.2980_14.peg or 798130.4.4770.peg | -
Glycine Amidinotransferase, Cytosolic | L-arginine + Glycine <-> guanidinoacetic acid + Ornithine | cytoplasm | 2.1.4.1 | PA39016_RS16495 or WP_003090868.1 | -
ornithine carbamoyltransferase | Carbamoyl phosphate + Ornithine <-> L-citrulline + H+ + phosphate | cytoplasm | 2.1.3.3 | 798130.4.2107_21.peg or 798130.4.4147_21.peg | -
Ornithine Decarboxylase | H+ + Ornithine -> CO2 + Putrescine | cytoplasm | 4.1.1.17 | WP_003094617.1 or WP_003096431.1 or PA39016_RS30395 | -
Spermidine Synthase | S-Adenosylmethioninamine + Putrescine -> 5-Methylthioadenosine + H+ + Spermidine | cytoplasm | 2.5.1.16 | WP_003087661.1 or PA39016_RS27640 or WP_003095238.1 or PA39016_RS09130 | -
N-acetyl-g-glutamyl-phosphate reductase | 2-acetamido-5-oxopentanoate + NADP+ + phosphate <-> N-acetyl-L-gamma-glutamyl phosphate(3-) + H+ + NADPH | cytoplasm | 1.2.1.38 | 798130.4.4306.peg | -
Arginase | L-arginine + H2O -> Ornithine + Urea | cytoplasm | 3.5.3.1 | WP_014603504.1 | -
L-Glutamate 5-Semialdehyde Dehydratase (Spontaneous) | L-Glutamate 5-semialdehyde -> 1-Pyrroline-5-carboxylate + H2O + H+ | cytoplasm | - | - | -

Genes: 798130.4.3119_19_1.peg, 798130.4.4181_1.peg, 798130.4.2980_14.peg, 798130.4.4770.peg, 798130.4.4306.peg, WP_014603504.1, PA39016_RS16495, WP_003090868.1, 798130.4.2107_21.peg, 798130.4.4147_21.peg, WP_003094617.1, WP_003096431.1, PA39016_RS30395, WP_003087661.1, PA39016_RS27640, WP_003095238.1, PA39016_RS09130